AC (cumbof/muODE): Exchange and demand reactions
Organism: an organism or community that the file does not name
167 reactions.

Boundary reactions, extracellular space, leaves the system: TRHL; Glycochenodeoxycholate; Glycine; Chenodiol; Glycocholate; Cholate; L-Glutamate; Heme; L-Lysine; L-Aspartate; L-Arginine; L-Glutamine; Ornithine; Glycerol-3-phosphate; Choline; D-Ribose; Galactose; Putrescine; L-Histidine; L-Proline; Xylose; L-Valine; L-Threonine; Maltose; L-Arabinose; Spermidine; BET; Ferrichrome; Cytidine; XAN; Guanosine; L-Malate; L-Alanine; BIOT; L-Cysteine; L-Tyrosine; Inosine; Adenosine; Glycolate; N-Acetyl-D-glucosamine; Acetate; L-Asparagine; Cd2+; CELB; D-Fructose; Fumarate; GLUM; L-Inositol; LACT; Amylotriose; D-Mannose; Melibiose; D-Mannitol; Molybdate; Propionate; PPi; Puromycin; Salicin; Succinate; Sucrose; L-Tryptophan; Xanthosine; Butyrate; Ribitol; L-Fucose; L-Ascorbate; D-Lactate; Decanoate; ddca; Myristic acid; tetradecenoate; Palmitate; hexadecenoate; ocdca; octadecenoate; Hexanoate; octanoate; D-Galactonate; Hg2+; Maltotetraose; Sorbitol; Pb; D-Arabinose; Maltoheptaose; Maltodextrin; Benzoate; Taurine; Itaconate; GABA; Stachyose; Clavulanate; Deoxycholate; beta-Lactose; Lacto-N-biose; Folate; Maltotridecaose-e0; Maltooctaose-e0; Maltohexaose-e0; Maltoundecaose-e0; starch (n=27, 3xalpha1-6, 23xalpha1-4)-e0; starch (n=19, 3xalpha1-6, 15xalpha1-4)-e0; Cellulose-e0; Xylan-b-1-4-e0; Glycogen; CO2; O2; 5-Methylthio-D-ribose; Urea; (R)-1,2-Propanediol; 1,2-Propanediol; Acetaldehyde; HCN; DMSO; Methyl sulfide; Ethanol; Formaldehyde; D-Glyceraldehyde; H2O2; H2; indol; Nitrous oxide; NO; Propanal; (CH3)3NO; MTTL; Methane; CO; Methanol; N2; hn; n-Butanol; Acetone; 1,3-Propanediol; Skatole; N-Acetyl-D-chondrosamine; Pyruvate; L-Isoleucine; Glycerol; 2-Oxoglutarate; GTP; 6-deoxy-6-sulfo-D-glucopyranose.

Boundary reactions, extracellular space, both ways: H2O; Phosphate; D-Glucose; Mn2+; Zn2+; Sulfate; Co2+; Ni2+; Thiamin; fe3; H+; Na+; L-Methionine; L-Phenylalanine; L-Serine; NH3; Ca2+; Cu2+; Fe2+; K+; L-Lactate; Mg; H2S; Cl-.

Boundary reactions, cytosol, leaves the system: p-Cresol; Biomass.